A KEGG organism pathway
Organism: Arvicola amphibius (Eurasian water vole) (Eukaryotes > Animals > Mammals > Rodents) (part 3 of 3)
The steps and any description are KEGG's general ones. This genome's genes are matched to them by orthology.

Further reactions:
* L-2-Aminoadipate <=> L-2-Aminoadipate 6-semialdehyde. L-2-Aminoadipate 6-semialdehyde + NAD+ + H2O <=> L-2-Aminoadipate + NADH + H+ (R03102, EC 1.2.1.31). Catalysed by aldehyde dehydrogenase family 7 member A1: Aldh7a1.
* L-2-Aminoadipate <=> L-2-Aminoadipate 6-semialdehyde. L-2-Aminoadipate 6-semialdehyde + NADP+ + H2O <=> L-2-Aminoadipate + NADPH + H+ (R03103, EC 1.2.1.31). Catalysed by aldehyde dehydrogenase family 7 member A1: Aldh7a1.
* Cephalosporin C <=> (7R)-7-(5-Carboxy-5-oxopentanoyl)aminocephalosporinate. Cephalosporin C + H2O + Oxygen <=> (7R)-7-(5-Carboxy-5-oxopentanoyl)aminocephalosporinate + Ammonia + Hydrogen peroxide (R07400, EC 1.4.3.3). Catalysed by D-amino-acid oxidase: Dao (119825252).
* S-Adenosyl-L-methionine <=> S-Adenosylmethioninamine. S-Adenosyl-L-methionine + H+ <=> S-Adenosylmethioninamine + CO2 (R00178, EC 4.1.1.50). Catalysed by S-adenosylmethionine decarboxylase: Amd1 (119821081).
* L-Arginine <=> Urea + L-Ornithine. L-Arginine + H2O <=> L-Ornithine + Urea (R00551, EC 3.5.3.1). Catalysed by arginase: Arg2 (119819015), Arg1 (119820476).
* L-Arginine <=> L-Citrulline. 2 L-Arginine + 4 Oxygen + 3 NADPH + 3 H+ <=> 2 Nitric oxide + 2 L-Citrulline + 3 NADP+ + 4 H2O (R00557, EC 1.14.13.39). Catalysed by nitric-oxide synthase, brain: Nos1 (119824418); nitric-oxide synthase, inducible: Nos2 (119811441); nitric-oxide synthase, endothelial: Nos3 (119807052).
* L-Arginine <=> Agmatine. L-Arginine <=> Agmatine + CO2 (R00566, EC 4.1.1.19). Catalysed by arginine decarboxylase: Azin2 (119817514).
* Propanoyl-CoA <=> (S)-Methylmalonyl-CoA. ATP + Propanoyl-CoA + HCO3- <=> ADP + Orthophosphate + (S)-Methylmalonyl-CoA (R01859, EC 6.4.1.3). Catalysed by propionyl-CoA carboxylase alpha subunit: Pcca (119800229); propionyl-CoA carboxylase beta subunit: 119805038, Pccb (119809905).
* Isocitrate <=> 2-Oxoglutarate. Isocitrate + NAD+ <=> 2-Oxoglutarate + CO2 + NADH + H+ (R00709, EC 1.1.1.41). Catalysed by isocitrate dehydrogenase (NAD+): 119802905, Idh3g (119804992), Idh3a (119810008), Idh3b (119814929).
* Isocitrate <=> Oxalosuccinate. Isocitrate + NADP+ <=> Oxalosuccinate + NADPH + H+ (R01899, EC 1.1.1.42). Catalysed by isocitrate dehydrogenase: Idh2 (119803031), Idh1 (119820534).
* Oxalosuccinate <=> 2-Oxoglutarate. Oxalosuccinate <=> 2-Oxoglutarate + CO2 (R00268, EC 1.1.1.42). Catalysed by isocitrate dehydrogenase: Idh2, Idh1.
* (S)-Malate <=> Fumarate. (S)-Malate <=> Fumarate + H2O (R01082, EC 4.2.1.2). Catalysed by fumarate hydratase, class II: Fh (119827362).
* D-Glucose 1-phosphate <=> alpha-D-Glucose 6-phosphate (R00959, EC 5.4.2.2). Catalysed by phosphoglucomutase: Pgm1 (119816454); phosphoglucomutase / phosphopentomutase: Pgm2 (119801435).
* alpha-D-Glucose 6-phosphate <=> beta-D-Glucose 6-phosphate (R02739, EC 5.3.1.9). Catalysed by glucose-6-phosphate isomerase: Gpi (119820359).
* beta-D-Glucose 6-phosphate <=> D-Glucono-1,5-lactone 6-phosphate. beta-D-Glucose 6-phosphate + NADP+ <=> D-Glucono-1,5-lactone 6-phosphate + NADPH + H+ (R02736, EC 1.1.1.363, 1.1.1.49). Catalysed by glucose-6-phosphate 1-dehydrogenase: G6pd (119804667); hexose-6-phosphate dehydrogenase: H6pd (119817546).
* D-Glucono-1,5-lactone 6-phosphate <=> 6-Phospho-D-gluconate. D-Glucono-1,5-lactone 6-phosphate + H2O <=> 6-Phospho-D-gluconate (R02035, EC 3.1.1.31). Catalysed by 6-phosphogluconolactonase: Pgls (119812511); hexose-6-phosphate dehydrogenase: H6pd.
* 6-Phospho-D-gluconate <=> D-Ribulose 5-phosphate. 6-Phospho-D-gluconate + NADP+ <=> D-Ribulose 5-phosphate + CO2 + NADPH + H+ (R01528, EC 1.1.1.44). Catalysed by 6-phosphogluconate dehydrogenase: Pgd (119816225).
* 6-Phospho-D-gluconate <=> D-Ribulose 5-phosphate. 6-Phospho-D-gluconate + NAD+ <=> D-Ribulose 5-phosphate + CO2 + NADH + H+ (R10221, EC 1.1.1.343). Catalysed by 6-phosphogluconate dehydrogenase: Pgd.
* beta-D-Glucose 6-phosphate <=> D-Glucono-1,5-lactone 6-phosphate. beta-D-Glucose 6-phosphate + NAD+ <=> D-Glucono-1,5-lactone 6-phosphate + NADH + H+ (R10907, EC 1.1.1.363). Catalysed by glucose-6-phosphate 1-dehydrogenase: G6pd.
* alpha-D-Glucose 6-phosphate <=> beta-D-Fructose 6-phosphate (R02740, EC 5.3.1.9). Catalysed by glucose-6-phosphate isomerase: Gpi.
* alpha-D-Glucose 6-phosphate <=> D-Fructose 6-phosphate (R13199, EC 5.3.1.9). Catalysed by glucose-6-phosphate isomerase: Gpi.
* D-Glucose 1-phosphate <=> D-Glucose 6-phosphate (R08639, EC 5.4.2.2). Catalysed by phosphoglucomutase: Pgm1.
* D-Glucose 6-phosphate <=> D-Glucose. ATP + D-Glucose <=> ADP + D-Glucose 6-phosphate (R00299, EC 2.7.1.1, 2.7.1.2). Catalysed by hexokinase: Hk2 (119806784), Hk3 (119817811), Hk1 (119822689), Hkdc1 (119822980); glucokinase: Gck (119820164).
* D-Glucono-1,5-lactone <=> D-Gluconic acid. D-Glucono-1,5-lactone + H2O <=> D-Gluconic acid (R01519, EC 3.1.1.17). Catalysed by gluconolactonase: Rgn (119804727), 119823243.
* D-Gluconic acid <=> 6-Phospho-D-gluconate. ATP + D-Gluconic acid <=> ADP + 6-Phospho-D-gluconate (R01737, EC 2.7.1.12). Catalysed by gluconokinase: Idnk (119817795).
* D-Glucose 6-phosphate <=> D-Glucose. D-Glucose 6-phosphate + H2O <=> D-Glucose + Orthophosphate (R00303, EC 3.1.3.9). Catalysed by glucose-6-phosphatase: G6pc1 (119812167), G6pc3 (119812873), G6pc2 (119819699).
* D-Glucose 6-phosphate <=> D-Fructose 6-phosphate (R00771, EC 5.3.1.9). Catalysed by glucose-6-phosphate isomerase: Gpi.
* D-Glucose 6-phosphate <=> 1D-myo-Inositol 3-phosphate (R07324, EC 5.5.1.4). Catalysed by myo-inositol-1-phosphate synthase: Isyna1 (119812758).
* 1D-myo-Inositol 3-phosphate <=> myo-Inositol. 1D-myo-Inositol 3-phosphate + H2O <=> myo-Inositol + Orthophosphate (R01187, EC 3.1.3.25). Catalysed by myo-inositol-1(or 4)-monophosphatase: Impa2 (119814356), Impa1 (119825976).
* Starch <=> D-Glucose 1-phosphate. Starch + Orthophosphate <=> Amylose + D-Glucose 1-phosphate (R02111, EC 2.4.1.1). Catalysed by glycogen phosphorylase: Pygb (119814546), Pygm (119814614), Pygl (119818423); glycogen debranching enzyme: Agl (119800747).
* Starch <=> Maltose + Dextrin. Starch <=> Dextrin + Maltose (R02112, EC 3.2.1.1). Catalysed by alpha-amylase: 119800653, 119800654, 119800675, 119800909, 119800917, 119801273.
* Maltodextrin <=> Maltose. Maltodextrin + H2O <=> Maltose (R11262, EC 3.2.1.1). Catalysed by alpha-amylase: 119800653, 119800654, 119800675, 119800909, 119800917, 119801273.
* alpha,alpha-Trehalose <=> D-Glucose. alpha,alpha-Trehalose + H2O <=> 2 D-Glucose (R00010, EC 3.2.1.28). Catalysed by alpha,alpha-trehalase: Treh (119809626).
* Succinate <=> Succinyl-CoA. GTP + Succinate + CoA <=> GDP + Orthophosphate + Succinyl-CoA (R00432, EC 6.2.1.4). Catalysed by succinyl-CoA synthetase alpha subunit: Suclg1 (119806965), 119816369; succinyl-CoA synthetase beta subunit: Sucla2 (119799959), Suclg2 (119806648).
* Succinate <=> Succinyl-CoA. ITP + Succinate + CoA <=> IDP + Orthophosphate + Succinyl-CoA (R00727, EC 6.2.1.4). Catalysed by succinyl-CoA synthetase alpha subunit: Suclg1, 119816369; succinyl-CoA synthetase beta subunit: Sucla2, Suclg2.
* Succinate <=> Fumarate. Quinone + Succinate <=> Hydroquinone + Fumarate (R02164, EC 1.3.5.1). Catalysed by succinate dehydrogenase (ubiquinone) flavoprotein subunit: Sdha (119809157); succinate dehydrogenase (ubiquinone) iron-sulfur subunit: Sdhb (119816786); succinate dehydrogenase (ubiquinone) cytochrome b560 subunit: Sdhc (119827624); succinate dehydrogenase (ubiquinone) membrane anchor subunit: Sdhd (119809004).
* L-Threonine <=> Glycine. L-Threonine <=> Glycine + Acetaldehyde (R00751, EC 4.1.2.48). Catalysed by threonine aldolase: 119811053.
* L-Threonine <=> 2-Oxobutanoate. L-Threonine <=> 2-Oxobutanoate + Ammonia (R00996, EC 4.3.1.19). Catalysed by L-serine/L-threonine ammonia-lyase: Sds, Sdsl.
* Fe-coproporphyrin III <=> Coproporphyrin III. Fe-coproporphyrin III + 2 H+ <=> Coproporphyrin III + Fe2+ (R11329, EC 4.99.1.9). Catalysed by protoporphyrin/coproporphyrin ferrochelatase: Fech.
* Aminofructose 6-phosphate <=> Iminoerythrose 4-phosphate. Aminofructose 6-phosphate + D-Ribose 5-phosphate <=> Iminoerythrose 4-phosphate + Sedoheptulose 7-phosphate (R06590, EC 2.2.1.1). Catalysed by transketolase: Tktl1, Tktl2, Tkt.
* Cadaverine <=> 5-Aminopentanal. Cadaverine + H2O + Oxygen <=> 5-Aminopentanal + Ammonia + Hydrogen peroxide (R06740, EC 1.4.3.21). Catalysed by primary-amine oxidase: Aoc2, Aoc3.
* AMP <=> ADP. ADP + H2O <=> AMP + Orthophosphate (R00122, EC 3.6.1.5). Catalysed by apyrase: Entpd3, Entpd1, Entpd8.
* AMP <=> ADP. ATP + AMP <=> 2 ADP (R00127, EC 2.7.4.3). Catalysed by adenylate kinase: Ak5 (119800720), 119811194, Ak2 (119816246), Ak4 (119816469), Ak1 (119819318), Ak7 (119819354), Ak8 (119819416); adenylate kinase: Ak6 (119809126); adenylate/nucleoside-diphosphate kinase: Ak9.
* AMP <=> IMP. AMP + H2O <=> IMP + Ammonia (R00181, EC 3.5.4.6). Catalysed by AMP deaminase: Ampd2 (119800887), Ampd1 (119801022), Ampd3 (119818426).
* IMP <=> 1-(5'-Phosphoribosyl)-5-formamido-4-imidazolecarboxamide. IMP + H2O <=> 1-(5'-Phosphoribosyl)-5-formamido-4-imidazolecarboxamide (R01127, EC 3.5.4.10). Catalysed by phosphoribosylaminoimidazolecarboxamide formyltransferase / IMP cyclohydrolase: Atic (119821175).
* IMP <=> Xanthosine 5'-phosphate. IMP + NAD+ + H2O <=> Xanthosine 5'-phosphate + NADH + H+ (R01130, EC 1.1.1.205). Catalysed by IMP dehydrogenase: Impdh1 (119806859), Impdh2 (119809514).
* Xanthosine 5'-phosphate <=> Xanthine. Xanthosine 5'-phosphate + Diphosphate <=> Xanthine + 5-Phospho-alpha-D-ribose 1-diphosphate (R02142, EC 2.4.2.8). Catalysed by hypoxanthine phosphoribosyltransferase: Hprt1 (119804789).
* Xanthosine 5'-phosphate <=> Xanthosine. Xanthosine 5'-phosphate + H2O <=> Xanthosine + Orthophosphate (R02719, EC 3.1.3.5). Catalysed by 5'-nucleotidase: Nt5c1b (119807849), Nt5c2 (119812748), Nt5m (119813308), Nt5c (119813621), Nt5c1a (119817205); 5'-nucleotidase: Nt5e (119809540).
* Xanthosine <=> Xanthine. Xanthosine + Orthophosphate <=> Xanthine + alpha-D-Ribose 1-phosphate (R02297, EC 2.4.2.1). Catalysed by purine-nucleoside phosphorylase: Pnp (119799775).
* AMP <=> ADP. Nucleoside triphosphate + AMP <=> NDP + ADP (R00333, EC 2.7.4.10). Catalysed by nucleoside-triphosphate--adenylate kinase: Ak3 (119823892).
* L-Asparagine <=> L-Aspartate. L-Asparagine + H2O <=> L-Aspartate + Ammonia (R00485, EC 3.5.1.1). Catalysed by L-asparaginase / beta-aspartyl-peptidase: Asrgl1 (119827217).
* Sulfate <=> Adenylyl sulfate. ATP + Sulfate <=> Diphosphate + Adenylyl sulfate (R00529, EC 2.7.7.4). Catalysed by 3'-phosphoadenosine 5'-phosphosulfate synthase: Papss2 (119800214), Papss1 (119800938).
* L-Asparagine <=> L-Aspartate. ATP + L-Aspartate + L-Glutamine + H2O <=> AMP + Diphosphate + L-Asparagine + L-Glutamate (R00578, EC 6.3.5.4). Catalysed by asparagine synthase (glutamine-hydrolysing): Asns (119807600).
* N-Acetylornithine <=> L-Ornithine. N-Acetylornithine + H2O <=> Acetate + L-Ornithine (R00669, EC 3.5.1.14). Catalysed by aminoacylase: 119809889.
* (S)-Lactate <=> Pyruvate. (S)-Lactate + NAD+ <=> Pyruvate + NADH + H+ (R00703, EC 1.1.1.27). Catalysed by L-lactate dehydrogenase: 119802672, Ldha (119802859), Ldhb (119807001), Ldhal6b (119821331), 121677285.
* Ethanol <=> Acetaldehyde. Ethanol + NADP+ <=> Acetaldehyde + NADPH + H+ (R00746, EC 1.1.1.2). Catalysed by alcohol dehydrogenase (NADP+): Akr1a1 (119816882), 119819342.
* Ethanol <=> Acetaldehyde. Ethanol + NAD+ <=> Acetaldehyde + NADH + H+ (R00754, EC 1.1.1.1). Catalysed by S-(hydroxymethyl)glutathione dehydrogenase / alcohol dehydrogenase: 119800710; alcohol dehydrogenase 1/7: Adh7 (119801203), 119801407, 119801408, 119801409, 119801410; alcohol dehydrogenase 6: 119800803.
* 5-Phosphoribosylamine <=> 5-Phospho-alpha-D-ribose 1-diphosphate. 5-Phosphoribosylamine + Diphosphate + L-Glutamate <=> L-Glutamine + 5-Phospho-alpha-D-ribose 1-diphosphate + H2O (R01072, EC 2.4.2.14). Catalysed by amidophosphoribosyltransferase: 119808541, 119814219.
* L-Leucine <=> 4-Methyl-2-oxopentanoate. L-Leucine + 2-Oxoglutarate <=> 4-Methyl-2-oxopentanoate + L-Glutamate (R01090, EC 2.6.1.42). Catalysed by branched-chain amino acid aminotransferase: Bcat2, 119804068, Bcat1.
* Butanoyl-CoA <=> Crotonoyl-CoA. Butanoyl-CoA + FAD <=> FADH2 + Crotonoyl-CoA (R01175, EC 1.3.3.6, 1.3.8.1, 1.3.8.7). Catalysed by acyl-CoA oxidase: Acox3, Acox1; butyryl-CoA dehydrogenase: Acads (119824528); acyl-CoA dehydrogenase: Acadm (119800731); short-chain 2-methylacyl-CoA dehydrogenase: Acadsb (119805956).
* alpha-D-Glucose <=> beta-D-Glucose (R01602, EC 5.1.3.3). Catalysed by aldose 1-epimerase: Galm (119806392).
* beta-D-Glucose <=> beta-D-Glucose 6-phosphate. ATP + beta-D-Glucose <=> ADP + beta-D-Glucose 6-phosphate (R01600, EC 2.7.1.1, 2.7.1.2). Catalysed by hexokinase: Hk2, Hk3, Hk1, Hkdc1; glucokinase: Gck.
* beta-D-Glucose <=> beta-D-Glucose 6-phosphate. beta-D-Glucose + ADP <=> beta-D-Glucose 6-phosphate + AMP (R09086, EC 2.7.1.147). Catalysed by ADP-dependent glucokinase: Adpgk (119809724).
* alpha-D-Glucose <=> alpha-D-Glucose 6-phosphate. ATP + alpha-D-Glucose <=> ADP + alpha-D-Glucose 6-phosphate (R01786, EC 2.7.1.1, 2.7.1.2). Catalysed by hexokinase: Hk2, Hk3, Hk1, Hkdc1; glucokinase: Gck.
* (S)-3-Hydroxybutanoyl-CoA <=> Acetoacetyl-CoA. (S)-3-Hydroxybutanoyl-CoA + NAD+ <=> Acetoacetyl-CoA + NADH + H+ (R01975, EC 1.1.1.35). Catalysed by 3-hydroxyacyl-CoA dehydrogenase: Hadh (119800606); enoyl-CoA hydratase / 3-hydroxyacyl-CoA dehydrogenase / 3,2-trans-enoyl-CoA isomerase: Ehhadh (119825175).
* 2-Hexaprenyl-3-methyl-5-hydroxy-6-methoxy-1,4-benzoquinone <=> Ubiquinone-6. 2-Hexaprenyl-3-methyl-5-hydroxy-6-methoxy-1,4-benzoquinone + S-Adenosyl-L-methionine <=> Ubiquinone-6 + S-Adenosyl-L-homocysteine (R02175, EC 2.1.1.64). Catalysed by polyprenyldihydroxybenzoate methyltransferase / 3-demethylubiquinol 3-O-methyltransferase: Coq3.
* Bilirubin <=> Bilirubin beta-diglucuronide. 2 UDP-glucuronate + Bilirubin <=> 2 UDP + Bilirubin beta-diglucuronide (R02389, EC 2.4.1.17). Catalysed by glucuronosyltransferase: 119806347, 119807687, 119807696, 119807714, 119807722, 119807732, 119807749, 119812268, 119817029, 119820370, 119820660, 119820716, 119820717, 119820718, 119820719, 119820720, 119820721, 119820722, 119820723, 119820726, 119820794, 119821012, 119821939, 119821940, 119822847, 119822864, 119822892, 119826010, 119826027, 119826038, 119826049.
* Bilirubin beta-diglucuronide <=> D-Urobilinogen. Bilirubin beta-diglucuronide + 2 H2O + 3 Reduced acceptor <=> D-Urobilinogen + 2 D-Glucuronate + 3 Acceptor (R04979, EC 3.2.1.31). Catalysed by beta-glucuronidase: Gusb (119824748).
* Bilirubin <=> Biliverdin. Bilirubin + NAD+ <=> Biliverdin + NADH + H+ (R02391, EC 1.3.1.24). Catalysed by biliverdin reductase: Blvra (119814714); biliverdin reductase / flavin reductase: 119821315, Blvrb (119821342).
* Bilirubin <=> Biliverdin. Bilirubin + NADP+ <=> Biliverdin + NADPH + H+ (R02393, EC 1.3.1.24). Catalysed by biliverdin reductase: Blvra; biliverdin reductase / flavin reductase: 119821315, Blvrb.
* Prunasin <=> Mandelonitrile. Prunasin + H2O <=> Mandelonitrile + D-Glucose (R02558, EC 3.2.1.21). Catalysed by beta-glucosidase: 119823783.
* Long-chain acyl-CoA <=> Long-chain fatty acid. Long-chain acyl-CoA + H2O <=> Long-chain fatty acid + CoA (R09450, EC 3.1.2.2). Catalysed by acyl-coenzyme A thioesterase 1/2/4: 119818512, 119818544, 119818547, 119818549, 119818582, 119818584; acyl-coenzyme A thioesterase THEM4: Them4 (119801433); acyl-coenzyme A thioesterase 7: Acot7 (119816492); acyl-coenzyme A thioesterase THEM5: Them5 (119801491).
* Long-chain acyl-CoA <=> Long-chain alcohol. Long-chain acyl-CoA + 2 NADPH + 2 H+ <=> Long-chain alcohol + 2 NADP+ + CoA (R10104, EC 1.2.1.84). Catalysed by alcohol-forming fatty acyl-CoA reductase: Far1 (119800342), Far2 (119808372).
* Prunasin <=> Amygdalin. Prunasin + D-Glucose <=> Amygdalin + H2O (R02985, EC 3.2.1.21). Catalysed by beta-glucosidase: 119823783.
* (S)-3-Hydroxybutanoyl-CoA <=> Crotonoyl-CoA. (S)-3-Hydroxybutanoyl-CoA <=> Crotonoyl-CoA + H2O (R03026, EC 4.2.1.17). Catalysed by enoyl-CoA hydratase: Echs1 (119814228); enoyl-CoA hydratase / 3-hydroxyacyl-CoA dehydrogenase / 3,2-trans-enoyl-CoA isomerase: Ehhadh; enoyl-CoA hydratase / long-chain 3-hydroxyacyl-CoA dehydrogenase: Hadha (119806471).
* (S)-2-Methylbutanoyl-CoA <=> 2-Methylbut-2-enoyl-CoA. (S)-2-Methylbutanoyl-CoA + Acceptor <=> 2-Methylbut-2-enoyl-CoA + Reduced acceptor (R03172, EC 1.3.8.1, 1.3.8.5, 1.3.8.7). Catalysed by butyryl-CoA dehydrogenase: Acads; acyl-CoA dehydrogenase: Acadm; short-chain 2-methylacyl-CoA dehydrogenase: Acadsb.
* Links (S)-2-Methylbutanoyl-CoA and CoA. (S)-2-Methylbutanoyl-CoA + Enzyme N6-(dihydrolipoyl)lysine <=> CoA + [Dihydrolipoyllysine-residue (2-methylpropanoyl)transferase] S-(2-methylbutanoyl)dihydrolipoyllysine (R03174, EC 2.3.1.168). Catalysed by 2-oxoisovalerate dehydrogenase E2 component (dihydrolipoyl transacylase): Dbt (119800977).
* Lathosterol <=> 5alpha-Cholest-8-en-3beta-ol (R03353, EC 5.3.3.5). Catalysed by cholestenol Delta-isomerase: Ebp.
* Calcidiol <=> Vitamin D3. Calcidiol + [Oxidized NADPH---hemoprotein reductase] + H2O <=> Vitamin D3 + [Reduced NADPH---hemoprotein reductase] + Oxygen (R03611, EC 1.14.14.24). Catalysed by vitamin D 25-hydroxylase: 119823353.
* 5-Phosphoribosylamine <=> 5'-Phosphoribosylglycinamide. ATP + 5-Phosphoribosylamine + Glycine <=> ADP + Orthophosphate + 5'-Phosphoribosylglycinamide (R04144, EC 6.3.4.13). Catalysed by phosphoribosylamine--glycine ligase / phosphoribosylglycinamide formyltransferase / phosphoribosylformylglycinamidine cyclo-ligase: Gart (119825547).
* 5'-Phosphoribosylglycinamide <=> 5'-Phosphoribosyl-N-formylglycinamide. 10-Formyltetrahydrofolate + 5'-Phosphoribosylglycinamide <=> Tetrahydrofolate + 5'-Phosphoribosyl-N-formylglycinamide (R04325, EC 2.1.2.2). Catalysed by phosphoribosylamine--glycine ligase / phosphoribosylglycinamide formyltransferase / phosphoribosylformylglycinamidine cyclo-ligase: Gart.
* 5'-Phosphoribosyl-N-formylglycinamide <=> 2-(Formamido)-N1-(5'-phosphoribosyl)acetamidine. ATP + 5'-Phosphoribosyl-N-formylglycinamide + L-Glutamine + H2O <=> ADP + Orthophosphate + 2-(Formamido)-N1-(5'-phosphoribosyl)acetamidine + L-Glutamate (R04463, EC 6.3.5.3). Catalysed by phosphoribosylformylglycinamidine synthase: Pfas (119811958).
* 2-(Formamido)-N1-(5'-phosphoribosyl)acetamidine <=> Aminoimidazole ribotide. ATP + 2-(Formamido)-N1-(5'-phosphoribosyl)acetamidine <=> ADP + Orthophosphate + Aminoimidazole ribotide (R04208, EC 6.3.3.1). Catalysed by phosphoribosylamine--glycine ligase / phosphoribosylglycinamide formyltransferase / phosphoribosylformylglycinamidine cyclo-ligase: Gart.
* 1-(5-Phospho-D-ribosyl)-5-amino-4-imidazolecarboxylate <=> Aminoimidazole ribotide. 1-(5-Phospho-D-ribosyl)-5-amino-4-imidazolecarboxylate <=> Aminoimidazole ribotide + CO2 (R04209, EC 4.1.1.21). Catalysed by phosphoribosylaminoimidazole carboxylase / phosphoribosylaminoimidazole-succinocarboxamide synthase: Paics (119808557), 119810165.
* 1-(5-Phospho-D-ribosyl)-5-amino-4-imidazolecarboxylate <=> 1-(5'-Phosphoribosyl)-5-amino-4-(N-succinocarboxamide)-imidazole. ATP + 1-(5-Phospho-D-ribosyl)-5-amino-4-imidazolecarboxylate + L-Aspartate <=> ADP + Orthophosphate + 1-(5'-Phosphoribosyl)-5-amino-4-(N-succinocarboxamide)-imidazole (R04591, EC 6.3.2.6). Catalysed by phosphoribosylaminoimidazole carboxylase / phosphoribosylaminoimidazole-succinocarboxamide synthase: Paics, 119810165.
* 1-(5'-Phosphoribosyl)-5-amino-4-(N-succinocarboxamide)-imidazole <=> 1-(5'-Phosphoribosyl)-5-amino-4-imidazolecarboxamide. 1-(5'-Phosphoribosyl)-5-amino-4-(N-succinocarboxamide)-imidazole <=> Fumarate + 1-(5'-Phosphoribosyl)-5-amino-4-imidazolecarboxamide (R04559, EC 4.3.2.2). Catalysed by adenylosuccinate lyase: 119813142, Adsl (119822772).
* 1-(5'-Phosphoribosyl)-5-amino-4-imidazolecarboxamide <=> 1-(5'-Phosphoribosyl)-5-formamido-4-imidazolecarboxamide. 10-Formyltetrahydrofolate + 1-(5'-Phosphoribosyl)-5-amino-4-imidazolecarboxamide <=> Tetrahydrofolate + 1-(5'-Phosphoribosyl)-5-formamido-4-imidazolecarboxamide (R04560, EC 2.1.2.3). Catalysed by phosphoribosylaminoimidazolecarboxamide formyltransferase / IMP cyclohydrolase: Atic.
* (2S,3S)-3-Hydroxy-2-methylbutanoyl-CoA <=> 2-Methylacetoacetyl-CoA. (2S,3S)-3-Hydroxy-2-methylbutanoyl-CoA + NAD+ <=> 2-Methylacetoacetyl-CoA + NADH + H+ (R04203, EC 1.1.1.178, 1.1.1.35). Catalysed by 3-hydroxyacyl-CoA dehydrogenase: Hadh; enoyl-CoA hydratase / 3-hydroxyacyl-CoA dehydrogenase / 3,2-trans-enoyl-CoA isomerase: Ehhadh; 3-hydroxyacyl-CoA dehydrogenase / 3-hydroxy-2-methylbutyryl-CoA dehydrogenase: Hsd17b10 (119804867), 119819446.
* (2S,3S)-3-Hydroxy-2-methylbutanoyl-CoA <=> 2-Methylbut-2-enoyl-CoA. (2S,3S)-3-Hydroxy-2-methylbutanoyl-CoA <=> 2-Methylbut-2-enoyl-CoA + H2O (R04204, EC 4.2.1.17). Catalysed by enoyl-CoA hydratase: Echs1; enoyl-CoA hydratase / 3-hydroxyacyl-CoA dehydrogenase / 3,2-trans-enoyl-CoA isomerase: Ehhadh; enoyl-CoA hydratase / long-chain 3-hydroxyacyl-CoA dehydrogenase: Hadha.
* Lathosterol <=> 7-Dehydrocholesterol. Lathosterol + 2 Ferrocytochrome b5 + Oxygen + 2 H+ <=> 7-Dehydrocholesterol + 2 Ferricytochrome b5 + 2 H2O (R07215, EC 1.14.19.20). Catalysed by Delta7-sterol 5-desaturase: Sc5d.
* 1,7-Dimethylxanthine <=> Caffeine. Caffeine + NADPH + Oxygen + H+ <=> 1,7-Dimethylxanthine + NADP+ + Formaldehyde + H2O (R07939, EC 1.14.14.1). Catalysed by cytochrome P450 family 1 subfamily A2: 119808953, 119808954, 119808956.
* 1,7-Dimethylxanthine <=> 5-Acetylamino-6-formylamino-3-methyluracil (R07940, EC 2.3.1.5). Catalysed by arylamine N-acetyltransferase: 119812563, 119813085, 119813102.
* 1,7-Dimethylxanthine <=> 1,7-Dimethyluric acid. 1,7-Dimethylxanthine + Oxygen + H2O <=> 1,7-Dimethyluric acid + Hydrogen peroxide (R07977, EC 1.17.3.2). Catalysed by xanthine dehydrogenase/oxidase: Xdh (119806353).
* alpha-D-Glucose <=> alpha-D-Glucose 6-phosphate. alpha-D-Glucose + ADP <=> alpha-D-Glucose 6-phosphate + AMP (R09085, EC 2.7.1.147). Catalysed by ADP-dependent glucokinase: Adpgk.
* Very-long-chain (3R)-3-hydroxyacyl-CoA <=> Very-long-chain 3-oxoacyl-CoA. Very-long-chain (3R)-3-hydroxyacyl-CoA + NADP+ <=> Very-long-chain 3-oxoacyl-CoA + NADPH + H+ (R10826, EC 1.1.1.330). Catalysed by 17beta-estradiol 17-dehydrogenase / very-long-chain 3-oxoacyl-CoA reductase: Hsd17b12 (119814043).
* Very-long-chain (3R)-3-hydroxyacyl-CoA <=> Very-long-chain trans-2,3-dehydroacyl-CoA. Very-long-chain (3R)-3-hydroxyacyl-CoA <=> Very-long-chain trans-2,3-dehydroacyl-CoA + H2O (R10827, EC 4.2.1.134). Catalysed by very-long-chain (3R)-3-hydroxyacyl-CoA dehydratase: Hacd3 (119809027), Hacd1 (119816780), Hacd4 (119817072), Hacd2 (119824791).
* Very-long-chain trans-2,3-dehydroacyl-CoA <=> Very-long-chain acyl-CoA. Very-long-chain acyl-CoA + NADP+ <=> Very-long-chain trans-2,3-dehydroacyl-CoA + NADPH + H+ (R10828, EC 1.3.1.93). Catalysed by very-long-chain enoyl-CoA reductase: Tecr (119801779).
* UDP-glucose <=> D-Glucose 1-phosphate. UDP-glucose + H2O <=> UMP + D-Glucose 1-phosphate (R00287, EC 3.6.1.9). Catalysed by ectonucleotide pyrophosphatase/phosphodiesterase family member 1/3: Enpp1 (119820783), Enpp3 (119820902).
* UDP-glucose <=> D-Glucose 1-phosphate. UTP + D-Glucose 1-phosphate <=> Diphosphate + UDP-glucose (R00289, EC 2.7.7.9). Catalysed by UTP--glucose-1-phosphate uridylyltransferase: Ugp2 (119826384).
* UDP-glucose <=> Amylose. UDP-glucose + Amylose <=> UDP + Amylose (R00292, EC 2.4.1.11). Catalysed by glycogen synthase: Gys1 (119802804), Gys2 (119808488); glycogenin: Gyg1 (119826740).
* D-Fructose <=> D-Fructose 6-phosphate. ATP + D-Fructose <=> ADP + D-Fructose 6-phosphate (R00760, EC 2.7.1.1). Catalysed by hexokinase: Hk2, Hk3, Hk1, Hkdc1.
* Sucrose <=> D-Fructose. Sucrose + H2O <=> D-Fructose + D-Glucose (R00801, EC 3.2.1.10, 3.2.1.20, 3.2.1.48). Catalysed by sucrase-isomaltase: Si (119826420); maltase-glucoamylase: Mgam (119806650), Mgam2 (119806651); lysosomal alpha-glucosidase: Gaa (119812935); neutral alpha-glucosidase C: Ganc (119814386).
* (S)-3-Methyl-2-oxopentanoic acid + Enzyme N6-(lipoyl)lysine <=> [Dihydrolipoyllysine-residue (2-methylpropanoyl)transferase] S-(2-methylbutanoyl)dihydrolipoyllysine + CO2 (R04225, EC 1.2.4.4). Catalysed by 2-oxoisovalerate dehydrogenase E1 component subunit alpha: Bckdha (119820271); 2-oxoisovalerate dehydrogenase E1 component subunit beta: Bckdhb (119809098).
* Episterol + 2 Ferrocytochrome b5 + Oxygen + 2 H+ <=> 5,7,24(28)-Ergostatrienol + 2 Ferricytochrome b5 + 2 H2O (R07505). Catalysed by Delta7-sterol 5-desaturase: Sc5d.
* Enzyme N6-(dihydrolipoyl)lysine + NAD+ <=> Enzyme N6-(lipoyl)lysine + NADH + H+ (R07618, EC 1.8.1.4). Catalysed by dihydrolipoyl dehydrogenase: Dld.

Other genes on the map:
* Pdhx (119815482): dihydrolipoamide dehydrogenase-binding protein of pyruvate dehydrogenase complex [K13997]
* Bpnt2 (119826526): Golgi-resident PAP phosphatase [K15759; EC 3.1.3.7]

Name of this pathway: Biosynthesis of secondary metabolites - Arvicola amphibius (Eurasian water vole)
KEGG pathway aamp01110

Modules complete in this genome:
* C10-C20 isoprenoid biosynthesis, non-plant eukaryotes (M00367)
* C5 isoprenoid biosynthesis, mevalonate pathway (M00095)
* Heme biosynthesis, animals and fungi, glycine => heme (M00868)
